# De Novo Triacylglycerol Biosynthesis TG(18:1(11Z)/20:4(5Z,8Z,11Z,14Z)/24:0) (SMP0066305, PW067315)

Organism: Mus musculus
Category: Metabolite Pathway / Metabolic

## Summary
A triglyceride (TG, triacylglycerol, TAG, or triacylglyceride) is an ester derived from glycerol and three fatty acids. Triglycerides are the main constituents of body fat in humans and other animals, as well as vegetable fat. They are also present in the blood to enable the bidirectional transference of adipose fat and blood glucose from the liver, and are a major component of human skin oils (Wikipedia). De novo biosynthesis of triglycerides is also known as the phosphatidic acid pathway, and it is mainly associated with the liver and adipose tissue. All membrane-localized enzymes are coloured dark green in the image. First, dihydroxyacetone phosphate (or glycerone phosphate) from glycolysis is used by the cytosolic enzyme glycerol-3-phosphate dehydrogenase [NAD(+)] to synthesize sn-glycerol 3-phosphate. Second, the mitochondrial outer membrane enzyme glycerol-3-phosphate acyltransferase esterifies an acyl-group to the sn-1 position of sn-glycerol 3-phosphate to form 1-acyl-sn-glycerol 3-phosphate (lysophosphatidic acid or LPA). The next three steps are localized to the endoplasmic reticulum membrane. The enzyme 1-acyl-sn-glycerol-3-phosphate acyltransferase converts LPA into phosphatidic acid (1,2-diacyl-sn-glycerol 3-phosphate) by esterifying an acyl-group to the sn-2 position of the glycerol backbone. Next, magnesium-dependent phosphatidate phosphatase catalyzes the conversion of phosphatidic acid into diacylglycerol. Last, the enzyme diacylglycerol O-acyltransferase synthesizes triacylglycerol from diacylglycerol and a fatty acyl-CoA.

## Reactions
1. NADH + Dihydroxyacetone phosphate + Hydrogen Ion => NAD + Glycerol 3-phosphate; enzyme: Glycerol-3-phosphate dehydrogenase [NAD(+)], cytoplasmic (Gpd1)
2. Glycerol 3-phosphate + cis-Vaccenoyl-CoA => Coenzyme A + LPA(18:1(11Z)/0:0); enzyme: Glycerol-3-phosphate acyltransferase 1, mitochondrial (Gpam)
3. Transport: LPA(18:1(11Z)/0:0) [Mitochondrial Outer Membrane] => LPA(18:1(11Z)/0:0) [Endoplasmic Reticulum Membrane]
4. Arachidonyl-CoA + LPA(18:1(11Z)/0:0) => Coenzyme A + PA(18:1(11Z)/20:4(5Z,8Z,11Z,14Z)); enzyme: 1-acyl-sn-glycerol-3-phosphate acyltransferase beta (Agpat2)
5. Water + PA(18:1(11Z)/20:4(5Z,8Z,11Z,14Z)) => DG(18:1(11Z)/20:4(5Z,8Z,11Z,14Z)/0:0) + Phosphate; enzyme: Phosphatidate phosphatase LPIN1 (Lpin1)
6. Tetracosanoyl-CoA + DG(18:1(11Z)/20:4(5Z,8Z,11Z,14Z)/0:0) => Coenzyme A + TG(18:1(11Z)/20:4(5Z,8Z,11Z,14Z)/24:0); enzyme: Diacylglycerol O-acyltransferase 1 (Dgat1)

## Linked pathways
Glycolysis via Dihydroxyacetone phosphate

## Proteins
Diacylglycerol O-acyltransferase 1 (Dgat1, Q9Z2A7); Glycerol-3-phosphate acyltransferase 1, mitochondrial (Gpam, Q61586); Phosphatidate phosphatase LPIN1 (Lpin1, Q91ZP3); 1-acyl-sn-glycerol-3-phosphate acyltransferase beta (Agpat2, Q8K3K7); Glycerol-3-phosphate dehydrogenase [NAD(+)], cytoplasmic (Gpd1, P13707)

## Metabolites
Arachidonyl-CoA; Coenzyme A; DG(18:1(11Z)/20:4(5Z,8Z,11Z,14Z)/0:0); Dihydroxyacetone phosphate; Glycerol 3-phosphate; Hydrogen Ion; LPA(18:1(11Z)/0:0); NAD; NADH; PA(18:1(11Z)/20:4(5Z,8Z,11Z,14Z)); Phosphate; TG(18:1(11Z)/20:4(5Z,8Z,11Z,14Z)/24:0); Tetracosanoyl-CoA; Water; cis-Vaccenoyl-CoA

## References
PMID 8944226, PMID 3027100, PMID 3755721, PMID 3015943, PMID 11792863, PMID 11138012, PMID 16141072